Path2Models BMID000000141176: Fluorobenzoate degradation
Organism: Erythrobacter litoralis (strain HTCC2594)
2 reactions and 2 genes.
The model assigns no subsystems; reactions are grouped by the KEGG pathway of their KEGG reaction, so a group may be only a fragment of its pathway. Arrows are two-way because the pipeline did not curate directions.

- H2O + 4-Fluoromuconolactone <-> 2 H(+) + maleylacetate + fluoride in the intracellular. 4-fluoromuconolactone lactonohydrolase (EC 3.1.1.45), encoded by ELI_13040 or ELI_14565.
- H2O + 5-Fluoromuconolactone <-> 2 H(+) + maleylacetate + fluoride in the intracellular. 5-fluoromuconolactone lactonohydrolase (EC 3.1.1.45), encoded by ELI_13040 or ELI_14565.

Genes: ELI_13040, ELI_14565